One subsystem of Path2Models BMID000000140683, a genome-scale metabolic model of Gordonia polyisoprenivorans (strain DSM 44266 / VH2): 15 reactions and 33 genes.
The model assigns no subsystems; reactions are grouped by the KEGG pathway of their KEGG reaction, so a group may be only a fragment of its pathway. Arrows are two-way because the pipeline did not curate directions.

1. Acyl-[acyl-carrier-protein],hydrogen-donor:oxygen oxidoreductase, EC 1.14.19.2
   Oleoyl-[acyl-carrier protein] + 2 H2O + an oxidized electron acceptor ⇌ Octadecanoyl-[acyl-carrier protein] + AH2 + dioxygen  (intracellular)
   Genes: GPOL_RS10190 [GPOL_c20390] or GPOL_RS20300 [GPOL_c40440] or GPOL_RS19010 [GPOL_c37930]

2. R07765, EC 1.3.1.93
   H(+) + NADH(2-) + (2E)-Octadecenoyl-[acp] ⇌ Octadecanoyl-[acyl-carrier protein] + NAD(+)  (intracellular)
   Genes: GPOL_RS09460 [GPOL_c18930]

3. steroyl-CoA,hydrogen-donor:oxygen oxidoreductase, EC 1.14.19.1
   2 H(+) + 2 ferrocytochrome b5 + stearoyl-CoA(4-) + dioxygen ⇌ 2 ferricytochrome b5 + 2 H2O + oleoyl-CoA(4-)  (intracellular)
   Genes: GPOL_RS10190 [GPOL_c20390] or GPOL_RS19010 [GPOL_c37930] or GPOL_RS20300 [GPOL_c40440] or MetaCyc_GJWY_36_MONOMER or MetaCyc_GJWY_1297_MONOMER or MetaCyc_GJWY_1429_MONOMER or MetaCyc_GJWY_1546_MONOMER or MetaCyc_GJWY_2036_MONOMER or MetaCyc_GJWY_3476_MONOMER or MetaCyc_GJWY_3477_MONOMER or MetaCyc_GJWY_3785_MONOMER or MetaCyc_GJWY_4036_MONOMER

4. Oleoyl-CoA hydrolase, EC 3.1.2.-, 3.1.2.2, 3.1.2.20
   H2O + oleoyl-CoA(4-) ⇌ H(+) + CoA + oleate  (intracellular)
   Genes: GPOL_RS11015 [GPOL_c22010] or GPOL_RS13550 [GPOL_c26990]

5. R07763, EC 1.1.1.100
   H(+) + 3-Oxostearoyl-[acp] + NADPH ⇌ 3-Hydroxyoctadecanoyl-[acp] + NADP(+)  (intracellular)
   Genes: GPOL_RS01035 [GPOL_c02090] or GPOL_RS01040 [GPOL_c02100] or GPOL_RS02975 [GPOL_c05980] or GPOL_RS06860 [GPOL_c13750] or GPOL_RS10870 [GPOL_c21720] or GPOL_RS21405 [GPOL_c42650] or GPOL_RS21675 [GPOL_c43190] or fabG [GPOL_c45160] or GPOL_RS24355 [GPOL_c48530] or GPOL_RS09460 [GPOL_c18930]

6. R07764, EC 4.2.1.134
   H2O + (2E)-Octadecenoyl-[acp] ⇌ 3-Hydroxyoctadecanoyl-[acp]  (intracellular)
   Genes: GPOL_RS09460 [GPOL_c18930]

7. R07759, EC 1.1.1.-, 1.1.1.211, 1.1.1.330
   H(+) + 3-oxooctadecanoyl-CoA(4-) + NADPH ⇌ 3-hydroxyoctadecanoyl-CoA(4-) + NADP(+)  (intracellular)
   Genes: GPOL_RS01035 [GPOL_c02090] or GPOL_RS01040 [GPOL_c02100] or GPOL_RS02975 [GPOL_c05980] or GPOL_RS06860 [GPOL_c13750] or GPOL_RS10870 [GPOL_c21720] or GPOL_RS21405 [GPOL_c42650] or GPOL_RS21675 [GPOL_c43190] or fabG [GPOL_c45160] or GPOL_RS24355 [GPOL_c48530]

8. R07760, EC 4.2.1.-, 4.2.1.134, 4.2.1.17, 4.2.1.74
   H2O + trans-2-octadecenoyl-CoA(4-) ⇌ 3-hydroxyoctadecanoyl-CoA(4-)  (intracellular)

9. R07762, EC 2.3.1.179, 2.3.1.199, 2.3.1.41
   CO(2) + 3-Oxostearoyl-[acp] + holo-[acyl-carrier protein] ⇌ carboxyacetyl-[acyl-carrier protein] + palmitoyl-[acyl-carrier protein]  (intracellular)
   Genes: GPOL_RS09460 [GPOL_c18930]

10. R07950, EC 1.3.3.6
   FAD + (6Z,9Z,12Z,15Z,18Z)-Tetracosapentaenoyl-CoA ⇌ FADH2 + (2E,6Z,9Z,12Z,15Z,18Z)-Tetracosahexa-2,6,9,12,15,18-enoyl-CoA  (intracellular)
   Genes: GPOL_RS05285 [GPOL_c10560]

11. R07951, EC 4.2.1.-
   H2O + (2E,6Z,9Z,12Z,15Z,18Z)-Tetracosahexa-2,6,9,12,15,18-enoyl-CoA ⇌ (6Z,9Z,12Z,15Z,18Z)-3-Hydroxytetracosapenta-6,9,12,15,18-enoyl-CoA  (intracellular)
   Genes: GPOL_RS02720 [GPOL_c05470]

12. Stearoyl-CoA hydrolase, EC 3.1.2.2, 3.1.2.20
   H2O + stearoyl-CoA(4-) ⇌ H(+) + CoA + stearate  (intracellular)
   Genes: GPOL_RS11015 [GPOL_c22010] or GPOL_RS13550 [GPOL_c26990]

13. Palmitoyl-CoA hydrolase, EC 3.1.2.2, 3.1.2.22
   H2O + palmitoyl-CoA ⇌ H(+) + palmitate + CoA  (intracellular)
   Genes: GPOL_RS11015 [GPOL_c22010] or GPOL_RS13550 [GPOL_c26990] or GPOL_RS04375 [GPOL_c08760] or GPOL_RS07785 [GPOL_c15600] or GPOL_RS09430 [GPOL_c18870] or GPOL_RS14075 [GPOL_c28040] or GPOL_RS19085 [GPOL_c38080] or GPOL_RS20250 [GPOL_c40340] or MetaCyc_GJWY_5073_MONOMER

14. R07934, EC 1.3.3.6
   FAD + (6Z,9Z,12Z,15Z,18Z,21Z)-Tetracosahexaenoyl-CoA ⇌ FADH2 + (2E,6Z,9Z,12Z,15Z,18Z,21Z)-Tetracosahepta-2,6,9,12,15,18,21-enoyl- CoA  (intracellular)
   Genes: GPOL_RS05285 [GPOL_c10560]

15. R07935, EC 4.2.1.-, 4.2.1.74
   H2O + (2E,6Z,9Z,12Z,15Z,18Z,21Z)-Tetracosahepta-2,6,9,12,15,18,21-enoyl- CoA ⇌ (6Z,9Z,12Z,15Z,18Z,21Z)-3-Hydroxytetracosahexa-6,9,12,15,18,21- enoyl-CoA  (intracellular)
   Genes: GPOL_RS02720 [GPOL_c05470]

Genes: GPOL_RS10190, GPOL_RS20300, GPOL_RS19010, GPOL_RS01035, GPOL_RS01040, GPOL_RS02975, GPOL_RS06860, GPOL_RS10870, GPOL_RS21405, GPOL_RS21675, fabG, GPOL_RS24355, GPOL_RS09460, GPOL_RS02720, GPOL_RS05285, GPOL_RS11015, GPOL_RS13550, GPOL_RS04375, GPOL_RS07785, GPOL_RS09430, GPOL_RS14075, GPOL_RS19085, GPOL_RS20250, MetaCyc_GJWY_5073_MONOMER, MetaCyc_GJWY_36_MONOMER, MetaCyc_GJWY_1297_MONOMER, MetaCyc_GJWY_1429_MONOMER, MetaCyc_GJWY_1546_MONOMER, MetaCyc_GJWY_2036_MONOMER, MetaCyc_GJWY_3476_MONOMER, MetaCyc_GJWY_3477_MONOMER, MetaCyc_GJWY_3785_MONOMER, MetaCyc_GJWY_4036_MONOMER

Subsystem: Biosynthesis of unsaturated fatty acids